One subsystem of SRR9275122.asm1 (Gibbons-Lab/2021_microbiome_course_data), a genome-scale metabolic model of an organism or community that the file does not name: 3 reactions and 4 genes.
The model file names no subsystems; reactions are grouped by the subsystem or pathway that their identifiers have in BiGG, VMH, KEGG or MetaCyc, so a group may be only a fragment of its pathway.

1. Acid phosphatase (FMN), EC 3.1.3.102, 3.1.3.2
   FMN C17H19N4O9P + H2O -> Phosphate + Riboflavin C17H20N4O6  (cytosol)
   Genes: k141_159_19 or k141_359_20
   Rhea 35587, 35588; KEGG R00548; MetaNetX MNXR95393

2. GTP cyclohydrolase II
   GTP + 3 H2O -> 2 5 Diamino 6 hydroxy 4 5 phosphoribosylamino pyrimidine + Formate + 2 H+ + Diphosphate  (cytosol)
   Genes: k141_90_2
   MetaNetX MNXR100454

3. Diaminohydroxyphosphoribosylaminopyrimidine deaminase
   2 5 Diamino 6 hydroxy 4 5 phosphoribosylamino pyrimidine + H2O + H+ -> 5-Amino-6-(5'-phosphoribosylamino)uracil + Ammonium  (cytosol)
   Genes: k141_185_30
   MetaNetX MNXR97430

Genes: k141_159_19, k141_359_20, k141_185_30, k141_90_2

Subsystem: Riboflavin metabolism